The Consensus Genome-Scale Metabolic Model of Yeast (SandraCastilloPriego/CarveFungi): Glycosylphosphatidylinositol (gpi)-anchor biosynthesis
Organism: Saccharomyces cerevisiae S288C
9 reactions and 16 genes.

1. GPI-anchor assembly, step 2, EC 3.5.1.89
   6-(N-acetyl-alpha-D-glucosaminyl)-1-phosphatidyl-1D-myo-inositol + H2O <=> 6-(alpha-D-glucosaminyl)-1-phosphatidyl-1D-myo-inositol + acetate + H+  (endoplasmic reticulum)
   Genes: GPI12
   Evidence: PMID 10085243
   KEGG R05917; MetaNetX MNXR95257
   Note: alternative MetaNetX ID MNXR95258 (PR #220) | KEGG ID curated (PR #220)

2. acylation of GPI inositol at 2 position, GPI-anchor assembly, step 3, EC 2.3.-.-
   6-(alpha-D-glucosaminyl)-1-phosphatidyl-1D-myo-inositol + palmitoyl-CoA <=> 6-(alpha-D-glucosaminyl)-O-acyl-1-phosphatidyl-1D-myo-inositol + coenzyme A  (endoplasmic reticulum)
   Genes: GWT1
   Evidence: PMID 12714589

3. GPI-anchor assembly, step 5, EC 2.4.1.-
   6-(alpha-D-glucosaminyl)-O-acyl-1-phosphatidyl-1D-myo-inositol + dolichyl D-mannosyl phosphate <=> 6-O-[alpha-D-mannosyl-(1->4)-alpha-D-glucosaminyl]-O-acyl-1-phosphatidyl-1D-myo-inositol + dolichyl phosphate  (endoplasmic reticulum)
   Genes: PBN1 and GPI14
   Evidence: PMID 11102867

4. GPI-anchor assembly, step 6, EC 2.-.-.-
   6-O-[alpha-D-mannosyl-(1->4)-alpha-D-glucosaminyl]-O-acyl-1-phosphatidyl-1D-myo-inositol + phosphatidylethanolamine backbone <=> 6-O-{2-O-[(2-aminoethyl)phosphoryl]-alpha-D-mannosyl-(1->4)-alpha-D-glucosaminyl}-O-acyl-1-phosphatidyl-1D-myo-inositol  (endoplasmic reticulum)
   Genes: MCD4
   Evidence: PMID 11102867

5. GPI-anchor assembly, step 7, EC 2.4.1.-
   6-O-{2-O-[(2-aminoethyl)phosphoryl]-alpha-D-mannosyl-(1->4)-alpha-D-glucosaminyl}-O-acyl-1-phosphatidyl-1D-myo-inositol + dolichyl D-mannosyl phosphate <=> 6-O-{alpha-D-mannosyl-(1->6)-2-O-[(2-aminoethyl)phosphoryl]-alpha-D-mannosyl-(1->4)-alpha-D-glucosaminyl}-O-acyl-1-phosphatidyl-1D-myo-inositol + dolichyl phosphate  (endoplasmic reticulum)
   Genes: GPI18
   Evidence: PMID 15623507

6. GPI-anchor assembly, step 8, EC 2.4.1.-
   6-O-{alpha-D-mannosyl-(1->6)-2-O-[(2-aminoethyl)phosphoryl]-alpha-D-mannosyl-(1->4)-alpha-D-glucosaminyl}-O-acyl-1-phosphatidyl-1D-myo-inositol + dolichyl D-mannosyl phosphate <=> 6-O-{alpha-D-mannosyl-(1->2)-alpha-D-mannosyl-(1->6)-2-O-[(2-aminoethyl)phosphoryl]-alpha-D-mannosyl-(1->4)-alpha-D-glucosaminyl}-O-acyl-1-phosphatidyl-1D-myo-inositol  (endoplasmic reticulum)
   Genes: GPI10
   Evidence: PMID 11102867

7. GPI-anchor assembly, step 9, EC 2.-.-.-
   6-O-{alpha-D-mannosyl-(1->2)-alpha-D-mannosyl-(1->6)-2-O-[(2-aminoethyl)phosphoryl]-alpha-D-mannosyl-(1->4)-alpha-D-glucosaminyl}-O-acyl-1-phosphatidyl-1D-myo-inositol + phosphatidylethanolamine backbone <=> 6-[6-(2-aminoethylphosphoryl)-alpha-mannosyl-(1->6)-2-(2-aminoethylphosphoryl)-alpha-mannosyl-(1->6)-alpha-2-(2-aminoethylphosphoryl)mannosyl-(1->4)-alpha-glucosaminyl]-O-acyl-1-phosphatidyl-1D-myo-inositol + diglyceride backbone  (endoplasmic reticulum)
   Genes: GPI11 or GPI13
   Evidence: PMID 10793139

8. GPI mannosyltransferase 4 (EC 2.4.1.-) (GPI mannosyltransferase IV) (GPI-MT-IV)
   dolichyl D-mannosyl phosphate + G00149 <=> dolichyl phosphate + H+ + G00140  (endoplasmic reticulum)
   Genes: SMP3
   KEGG R07129; MetaNetX MNXR110833
   Note: added after new annotation (PR #142)

9. Phosphatidylinositol N-acetylglucosaminyltransferase subunit GPI19 (GPI-GlcNAc transferase complex subunit GPI19) (GPI-GnT subunit GPI19) (EC 2.4.1.198)
   UDP-N-acetyl-alpha-D-glucosamine + 1-phosphatidyl-1D-myo-inositol <=> H+ + UDP + G00143  (endoplasmic reticulum)
   Genes: GPI19 and GPI1 and GPI15 and GPI2 and SPT14 and ERI1
   KEGG R05916; MetaNetX MNXR109940
   Note: added after new annotation (PR #142)